One subsystem of Pichia pastoris genome-scale metabolic model (pkocabas80/iPichia2), a genome-scale metabolic model of Komagataella pastoris: 12 reactions and 11 genes.

1. L-alanine transaminase, mitochondrial, EC 2.6.1.2
   2-oxoglutarate + l-alanine ⇌ pyruvate + l-glutamate  (mitochondria)
   Genes: COBRAProtein679

2. aspartate transaminase, EC 2.6.1.1
   2-oxoglutarate + l-aspartate ⇌ l-glutamate + oxaloacetate  (mitochondria)
   Genes: COBRAProtein56

3. L-aspartate oxidase, EC 1.4.3.2
   h2o + oxygen + l-aspartate → ammonium + h2o2 + oxaloacetate  (cytosol)
   Genes: COBRAProtein658

4. aspartate transaminase, EC 2.6.1.1
   2-oxoglutarate + l-aspartate ⇌ l-glutamate + oxaloacetate  (cytosol)
   Genes: COBRAProtein1018

5. L-alanine transaminase, EC 2.6.1.2
   2-oxoglutarate + l-alanine ⇌ l-glutamate + pyruvate  (cytosol)
   Genes: COBRAProtein679

6. D-Alanine Oxidase, EC 1.4.3.3
   oxygen + h2o + d-alanine → h2o2 + ammonium + pyruvate  (peroxisome)
   Genes: COBRAProtein658

7. Docosanoyl-CoA[x]:oxygen 2-oxidoreductase, EC 1.3.3.6
   oxygen + tetracosanoyl-coa → h2o2 + trans-tetracosa-2-enoyl-coa  (peroxisome)
   Genes: COBRAProtein262

8. asparagine synthase (glutamine-hydrolysing), EC 6.3.5.4
   h2o + l-glutamine + atp + l-aspartate → diphosphate + h+ + l-glutamate + amp + l-asparagine  (cytosol)
   Genes: COBRAProtein721 or COBRAProtein611

9. aspartate kinase, irreversible, EC 2.7.2.4
   atp + l-aspartate → adp + 4-phospho-l-aspartate  (cytosol)
   Genes: COBRAProtein857

10. aspartate-semialdehyde dehydrogenase, irreversible, EC 1.2.1.11
   h+ + nadph + 4-phospho-l-aspartate → phosphate + nadp + l-aspartate 4-semialdehyde  (cytosol)
   Genes: COBRAProtein678

11. aspartate transaminase, peroxisomal, EC 2.6.1.1
   2-oxoglutarate + l-aspartate ⇌ oxaloacetate + l-glutamate  (peroxisome)
   Genes: COBRAProtein1018

12. homocysteine S-methyltransferase, EC 2.1.1.10
   s-adenosyl-l-methionine + l-homocysteine → h+ + l-methionine + s-adenosyl-l-homocysteine  (cytosol)
   Genes: COBRAProtein960 or COBRAProtein321

Genes: COBRAProtein679, COBRAProtein658, COBRAProtein262, COBRAProtein678, COBRAProtein721, COBRAProtein611, COBRAProtein857, COBRAProtein1018, COBRAProtein56, COBRAProtein960, COBRAProtein321

Subsystem: Alanine and Aspartate Metabolism